One subsystem of 1496.3131.PATRIC.KEGGprot.bhi (csbl/cdifficile_diet_interactions), a genome-scale metabolic model of an organism or community that the file does not name: 26 reactions and 40 genes.
The model file names no subsystems; reactions are grouped by the subsystem or pathway that their identifiers have in BiGG, VMH, KEGG or MetaCyc, so a group may be only a fragment of its pathway.
Identifiers like cdc:CD196_2330 are KEGG genes, often of other species, which seem to stand in for this genome's matching genes.

1. L-Cystine L-Cysteine-Lyase (Deaminating), EC 4.4.1.1, 4.4.1.8
   L-Cystine + H2O <-> Thiocysteine + NH3 + Pyruvate  (cytosol)
   Genes: cdc:CD196_2330 or cdc:CD196_2537 or cdc:CD196_2575 or cdc:CD196_2817 or fpe:Ferpe_0257 or cdc:CD196_3217

2. 3-Mercaptopyruvate:cyanide sulfurtransferase, EC 2.8.1.2
   Sulfite + Mercaptopyruvate <-> Pyruvate + H2S2O3  (cytosol)
   Genes: cdf:CD630_15350

3. Beta-cystathionase, EC 4.4.1.8
   (2R)-2-azaniumyl-4-{[(2R)-2-azaniumyl-2-carboxylatoethyl]sulfanyl}butanoate + H2O -> NH3 + Pyruvate + Homocysteine  (cytosol)
   Genes: cdc:CD196_2330 or cdc:CD196_2537 or cdc:CD196_2575 or cdc:CD196_2817 or fpe:Ferpe_0257 or cdc:CD196_3217

4. 5-Methyltetrahydrofolate:L-homocysteine S-methyltransferase, EC 2.1.1.13
   Homocysteine + 5-Methyltetrahydrofolate <-> L-Methionine + Tetrahydrofolate  (cytosol)
   Genes: eel:EUBELI_01383 or cdc:CD196_3388

5. L-Methionine methanethiol-lyase (deaminating), EC 4.4.1.11
   H2O + L-Methionine -> MTTL + NH3 + 2-Oxobutyrate  (cytosol)
   Genes: cdf:CD630_35770 or cbi:CLJ_B0032 or cdc:CD196_3369

6. 2-keto-4-methylthiobutyrate transamination, EC 2.6.1.5, 2.6.1.57
   4-methylthio 2-oxobutyrate + L-Glutamate <-> 2-Oxoglutarate + L-Methionine  (cytosol)
   Genes: mdv:C5Q96_00430 or cdc:CD196_2223

7. L-Cysteate:2-oxoglutarate aminotransferase, EC 2.6.1.1
   L-Cysteate + 2-Oxoglutarate <-> 3-Sulfopyruvate + L-Glutamate  (cytosol)
   Genes: cdf:CD630_01070 or pdc:CDIF630_03092 or cdf:CD630_13390

8. 3-Sulfino-L-Alanine:2-Oxoglutarate Aminotransferase, EC 2.6.1.1
   3-Sulfinoalanine + 2-Oxoglutarate <-> 3-Sulfinopyruvate + L-Glutamate  (cytosol)
   Genes: cdf:CD630_01070 or pdc:CDIF630_03092 or cdf:CD630_13390

9. Methionine Adenosyltransferase, EC 2.5.1.6
   H2O + ATP + L-Methionine -> Phosphate + PPi + S-Adenosyl-L-methionine + H+  (cytosol)
   Genes: cdf:CD630_01300

10. DNA (cytosine-5-)-methyltransferase, EC 2.1.1.37
   S-Adenosyl-L-methionine + DNA cytosine <-> S-Adenosyl-homocysteine + DNA 5-methylcytosine + H+  (cytosol)
   Genes: aarg:Aargi30884_20100 or kan:IMCC3317_00230 or bgx:ESN35_06080 or ral:Rumal_2514 or rto:RTO_14860 or dsw:QR90_05065

11. S-Adenosyl-L-homocysteine homocysteinylribohydrolase, EC 3.2.2.9
   H2O + S-Adenosyl-homocysteine <-> S-Ribosylhomocysteine + Adenine  (cytosol)
   Genes: cdc:CD196_2447

12. 5'-methylthioadenosine nucleosidase, EC 3.2.2.16, 3.2.2.9
   H2O + 5-Methylthioadenosine <-> 5-Methylthio-D-ribose + Adenine  (cytosol)
   Genes: cdc:CD196_2447

13. S-(5-deoxy-D-ribos-5-yl)-L-homocysteine homocysteine-lyase[(4S)-4,5-dihydroxypentan-2,3-dione-forming], EC 4.4.1.21
   S-Ribosylhomocysteine -> N-(3-Oxododecanoyl)homoserine lactone + Homocysteine  (cytosol)
   Genes: cdf:CD630_35980

14. ADENOSYLHOMOCYSTEINASE-RXN, EC 3.3.1.1
   H2O + S-Adenosyl-homocysteine <-> Homocysteine + Adenosine  (cytosol)
   Genes: prg:RB151_009590

15. Adenosylmethionine Decarboxylase, EC 4.1.1.50
   S-Adenosyl-L-methionine + H+ -> S-Adenosylmethioninamine + CO2  (cytosol)
   Genes: cdf:CD630_08890

16. Putrescine Aminopropyltransferase, EC 2.5.1.16
   Putrescine + S-Adenosylmethioninamine <-> Spermidine + H+ + 5-Methylthioadenosine  (cytosol)
   Genes: cdf:CD630_08900

17. S-Adenosylmethioninamine:Spermidine 3-Aminopropyltransferase, EC 2.5.1.16, 2.5.1.22
   Spermine + H+ + 5-Methylthioadenosine <-> Spermidine + S-Adenosylmethioninamine  (cytosol)
   Genes: cdf:CD630_08900

18. 3-Mercaptolactate:NAD+ oxidoreductase, EC 1.1.1.27
   3-Mercaptolactate + NAD <-> Mercaptopyruvate + NADH + H+  (cytosol)
   Genes: cdc:CD196_2027

19. Serine Acetyltransferase, EC 2.3.1.30
   Acetyl-CoA + L-Serine <-> CoA + O-Acetyl-L-serine  (cytosol)
   Genes: cdf:CD630_15950 or bsym:CIT39_05030

20. Cysteine Synthase, EC 2.5.1.47, 2.5.1.65
   H2S + O-Acetyl-L-serine -> Acetate + L-Cysteine  (cytosol)
   Genes: cdf:CD630_15940 or pfla:Pflav_073950 or cdf:CD630_16650

21. L-Cysteine Hydrogen-Sulfide-Lyase (Deaminating; Pyruvate-Forming), EC 4.1.99.1, 4.4.1.1, 4.4.1.28
   H2O + L-Cysteine -> NH3 + Pyruvate + H+ + H2S  (cytosol)
   Genes: cdc:CD196_2330 or mvu:Metvu_0638 or cdc:CD196_2537 or cdc:CD196_2575 or cdc:CD196_2817 or fpe:Ferpe_0257 or cdc:CD196_3217

22. O-Acetyl-L-Homoserine:Hydrogen Sulfide S-(3-Amino-3-Carboxypropyl)Transferase, EC 2.5.1.49, 4.2.99.10
   O-Acetyl-L-homoserine + H2S -> Acetate + Homocysteine  (cytosol)
   Genes: cdf:CD630_18250

23. 3-Sulfino-L-alanine 4-carboxy-lyase, EC 4.1.1.12
   3-Sulfinoalanine + H+ <-> Sulfur dioxide + L-Alanine  (cytosol)
   Genes: cdc:CD196_2360

24. L-Serine hydro-lyase (deaminating), EC 4.3.1.17
   L-Serine <-> Dehydroalanine + H2O  (cytosol)
   Genes: cdf:CD630_32220

25. Homoserine O-Succinyltransferase, EC 2.3.1.46
   Succinyl-CoA + L-Homoserine -> O-Succinyl-L-homoserine + CoA  (cytosol)
   Genes: cdf:CD630_18260

26. Acetyl-CoA:L-homoserine O-acetyltransferase, EC 2.3.1.31
   Acetyl-CoA + L-Homoserine -> CoA + O-Acetyl-L-homoserine  (cytosol)
   Genes: cdf:CD630_18260

Genes: eel:EUBELI_01383, cdc:CD196_3388, aarg:Aargi30884_20100, kan:IMCC3317_00230, bgx:ESN35_06080, ral:Rumal_2514, rto:RTO_14860, dsw:QR90_05065, cdf:CD630_15940, pfla:Pflav_073950, cdf:CD630_16650, cdc:CD196_2447, cdc:CD196_2330, mvu:Metvu_0638, cdc:CD196_2537, cdc:CD196_2575, cdc:CD196_2817, fpe:Ferpe_0257, cdc:CD196_3217, cdf:CD630_08890, cdc:CD196_2027, cdf:CD630_15950, bsym:CIT39_05030, cdf:CD630_01070, pdc:CDIF630_03092, cdf:CD630_13390, cdf:CD630_35770, cbi:CLJ_B0032, cdc:CD196_3369, mdv:C5Q96_00430, cdc:CD196_2223, cdf:CD630_01300, cdc:CD196_2360, cdf:CD630_32220, cdf:CD630_15350, cdf:CD630_08900, cdf:CD630_18250, cdf:CD630_35980, prg:RB151_009590, cdf:CD630_18260

Subsystem: Cysteine and methionine metabolism